Carnobacterium_maltaromaticum_S42_bc37__testmultiplegenomes.RAST.fbamodel (TheMEMOLab/SalmonMicrobialGenomeAtlas_SMGA): genome-scale metabolic model of Carnobacterium maltaromaticum
File Carnobacterium_maltaromaticum_S42_bc37__testmultiplegenomes.RAST.fbamodel.sbml in the GitHub repository TheMEMOLab/SalmonMicrobialGenomeAtlas_SMGA.

The model has 1099 reactions, 1136 metabolites and 1110 genes. Metabolites by compartment: cytosol_0 922, extracellular_0 214.
The model file names no subsystems; reactions are grouped by the subsystem or pathway that their identifiers have in BiGG, VMH, KEGG or MetaCyc, so a group may be only a fragment of its pathway.

Subsystems (reactions, genes):
- Reactions with no subsystem: 266, 309
- Transport: 121, 241
- Exchange and demand reactions: 109, 0
- Purine metabolism: 75, 75
- Pyrimidine metabolism: 63, 55
- Fatty acid biosynthesis: 37, 18
- Phenylalanine, tyrosine and tryptophan biosynthesis: 21, 30
- Glycine, serine and threonine metabolism: 19, 36
- Porphyrin and chlorophyll metabolism: 18, 7
- Lipopolysaccharide biosynthesis: 16, 2
- Glycolysis / Gluconeogenesis: 15, 64
- Cysteine and methionine metabolism: 15, 24
- Arginine and proline metabolism: 15, 37
- Ubiquinone and other terpenoid-quinone biosynthesis: 15, 17
- Alanine, aspartate and glutamate metabolism: 14, 28
- Pentose phosphate pathway: 13, 20
- Lysine biosynthesis: 13, 15
- Nicotinate and nicotinamide metabolism: 12, 16
- Terpenoid backbone biosynthesis: 12, 24
- Amino sugar and nucleotide sugar metabolism: 11, 19
- Pantothenate and CoA biosynthesis: 10, 9
- Valine, leucine and isoleucine biosynthesis: 10, 11
- One carbon pool by folate: 9, 13
- Citrate cycle (TCA cycle): 7, 12
- Methane metabolism: 7, 8
- Glycerophospholipid metabolism: 7, 15
- Galactose metabolism: 7, 32
- Streptomycin biosynthesis: 7, 12
- Peptidoglycan biosynthesis: 7, 5
- Starch and sucrose metabolism: 7, 17
- Vitamin B6 metabolism: 7, 11
- Propanoate metabolism: 6, 13
- Fatty acid elongation: 6, 1
- Pentose and glucuronate interconversions: 6, 10
- Inositol phosphate metabolism: 6, 8
- biotin biosynthesis I: 6, 5
- Pyruvate metabolism: 5, 7
- Glutathione metabolism: 5, 8
- Folate biosynthesis: 5, 7
- Butanoate metabolism: 4, 5
- Glyoxylate and dicarboxylate metabolism: 4, 4
- Fructose and mannose metabolism: 4, 13
- Valine, leucine and isoleucine degradation: 4, 2
- Glycerolipid metabolism: 3, 9
- Nitrogen metabolism: 3, 3
- D-Alanine metabolism: 3, 5
- D-Glutamine and D-glutamate metabolism: 3, 5
- glycerol-3-phosphate to cytochrome bo oxidase electron transfer: 2, 1
- Taurine and hypotaurine metabolism: 2, 4
- Phenylalanine metabolism: 2, 12
- Riboflavin metabolism: 2, 1
- Carbon fixation in photosynthetic organisms: 2, 2
- Lysine degradation: 2, 2
- superpathway of chorismate metabolism: 2, 6
- Lipoic acid metabolism: 2, 4
- Biotin metabolism: 2, 1
- Benzoate degradation: 2, 4
- long-chain fatty acid activation: 2, 1
- Lipid A-core biosynthesis (E. coli K-12): 2, 0
- (aminomethyl)phosphonate degradation: 1, 3
- Fatty Acid Degradation: 1, 1
- glycerol degradation I: 1, 2
- 1,3-propanediol biosynthesis (engineered): 1, 1
- Carbon fixation pathways in prokaryotes: 1, 1
- superoxide radicals degradation: 1, 1
- ATP biosynthesis: 1, 8
- superpathway of methylglyoxal degradation: 1, 1
- aerobic respiration I (cytochrome c): 1, 7
- sedoheptulose bisphosphate bypass: 1, 2
- pentose phosphate pathway (oxidative branch) I: 1, 1
- methanogenesis from H2 and CO2: 1, 2
- S-adenosyl-L-methionine cycle I: 1, 1
- Tyrosine metabolism: 1, 1
- Histidine metabolism: 1, 1
- poly(ribitol phosphate) wall teichoic acid biosynthesis I (B. subtilis): 1, 1
- L-lysine biosynthesis I: 1, 1
- Synthesis and degradation of ketone bodies: 1, 1
- Ascorbate and aldarate metabolism: 1, 1
- Butirosin and neomycin biosynthesis: 1, 2
- rubber biosynthesis: 1, 1
- glycerol degradation V: 1, 6
- formaldehyde oxidation II (glutathione-dependent): 1, 1
- heterolactic fermentation: 1, 2
- Thiamine metabolism: 1, 2
- acetoin degradation: 1, 4
- Tryptophan metabolism: 1, 0
- ophiobolin F biosynthesis: 1, 2
- Sulfur metabolism: 1, 2
- enterobacterial common antigen biosynthesis: 1, 2
- L-ascorbate degradation I (bacterial, anaerobic): 1, 6
- 9-decynoate biosynthesis: 1, 2
- pyruvate fermentation to ethanol II: 1, 1
- L-lysine degradation VII: 1, 0
- pyruvate fermentation to acetate and lactate I: 1, 9
- UDP-N-acetyl-beta-L-fucosamine biosynthesis: 1, 2
- iron reduction and absorption: 1, 0

Biomass reaction GramNegativeBiomass auto biomass: 0.219088 L-Glutamate + DNA replication + 0.120677 L-Tyrosine + 0.00280616 NAD + 0.00280616 Riboflavin + 0.50987 Glycine + 0.00280616 Putrescine + 0.0210225 TTP + 0.011024 dGTP + 0.00280616 Calomide + 0.00280616 Sulfate + 0.00280616 Mg + 0.285438 L-Lysine + 0.00280616 Tetrahydrofolate + 0.00280616 Ubiquinone-8 + 0.011024 dCTP + 0.00280616 ACP + Protein biosynthesis + 35.5403 H2O + 0.184355 L-Proline + 0.00280616 FMN + 0.135407 GTP + 0.00280616 UDP-N-acetylglucosamine + 0.0311453 Phosphatidylglycerol dioctadecanoyl + 0.00280616 10-Formyltetrahydrofolate + 0.427934 L-Alanine + 0.00280616 Co2+ + RNA transcription + 0.00280616 5-Methyltetrahydrofolate + 0.00280616 BIOT + 0.00280616 Cu2+ + 0.00280616 GSH + 0.00280616 FAD + 0.375389 L-Leucine + 0.241799 L-Isoleucine + 0.00280616 Siroheme + 0.00280616 Fe2+ + 0.0792636 L-Histidine + 0.127801 L-Methionine + 0.219088 L-Glutamine + 0.0311453 Stearoylcardiolipin (B. subtilis) + 0.00280616 Menaquinone 8 + 0.00280616 fe3 + 0.00280616 NADP + 0.154519 L-Phenylalanine + 0.00280616 TPP + 0.0472019 L-Tryptophan + 0.0250106 core oligosaccharide lipid A + 0.00280616 CoA + 0.179456 L-Serine + 0.352233 L-Valine + 0.00280616 Ca2+ + 0.00280616 K+ + 0.00280616 S-Adenosyl-L-methionine + 0.0250106 Bactoprenyl diphosphate + 0.00280616 Heme + 0.00280616 Spermidine + 0.0761465 L-Cysteine + 0.200831 L-Aspartate + 0.00280616 Cl- + 0.0908319 UTP + 0.0210225 dATP + 0.0311453 phosphatidylethanolamine dioctadecanoyl + 0.00280616 Pyridoxal phosphate + 0.0841036 CTP + 0.211073 L-Threonine + 0.246697 L-Arginine + 0.00280616 Mn2+ + 0.200831 L-Asparagine + 0.0250106 Peptidoglycan polymer (n subunits) + 40.1102 ATP + 0.00280616 Zn2+ + 0.00280616 2-Demethylmenaquinone 8 => Biomass + 0.0250106 Peptidoglycan polymer (n-1 subunits) + 39.9972 Phosphate + 40 ADP + 40 H+ + 0.00280616 Cobinamide + 0.484611 PPi + 0.00280616 apo-ACP + 0.00280616 Dimethylbenzimidazole